Path2Models BMID000000141907: Terpenoid backbone biosynthesis
Organism: Caldilinea aerophila (strain DSM 14535 / JCM 11387 / NBRC 104270 / STL-6-O1)
11 reactions and 11 genes.
The model assigns no subsystems; reactions are grouped by the KEGG pathway of their KEGG reaction, so a group may be only a fragment of its pathway. Arrows are two-way because the pipeline did not curate directions.

- H(+) + CoA + (3S)-3-hydroxy-3-methylglutaryl-CoA(5-) <=> acetoacetyl-CoA(4-) + H2O + acetyl-CoA(4-) in the intracellular. acetyl-CoA:acetoacetyl-CoA C-acetyltransferase (thioester-hydrolysing, carboxymethyl-forming) (EC 2.3.3.10, 4.1.3.5), encoded by CLDAP_37790. KEGG R01978.
- CoA + acetoacetyl-CoA(4-) <=> 2 acetyl-CoA(4-) in the intracellular. Acetyl-CoA:acetyl-CoA C-acetyltransferase (EC 2.3.1.16, 2.3.1.9), encoded by CLDAP_24690 or CLDAP_27990 or CLDAP_39530. KEGG R00238.
- H(+) + (R)-5-phosphonatomevalonate(3-) + ADP <=> ATP + (R)-mevalonate in the intracellular. ATP:(R)-mevalonate 5-phosphotransferase (EC 2.7.1.36), encoded by CLDAP_02720. KEGG R02245.
- 2 H(+) + 2 NADH(2-) + (3S)-3-hydroxy-3-methylglutaryl-CoA(5-) <=> CoA + (R)-mevalonate + 2 NAD(+) in the intracellular. (R)-Mevalonate:NAD+ oxidoreductase (CoA-acetylating) (EC 1.1.1.88), encoded by CLDAP_37800 or CLDAP_00280. KEGG R02081.
- 2 H(+) + (3S)-3-hydroxy-3-methylglutaryl-CoA(5-) + 2 NADPH <=> CoA + (R)-mevalonate + 2 NADP(+) in the intracellular. (R)-Mevalonate:NADP+ oxidoreductase (CoA acylating) (EC 1.1.1.34), encoded by CLDAP_00280 or CLDAP_37800. KEGG R02082.
- Dimethylallyl diphosphate <=> Isopentenyl diphosphate in the intracellular. Isopentenyl-diphosphate delta3-delta2-isomerase (EC 5.3.3.2), encoded by CLDAP_15930. KEGG R01123.
- H(+) + CO(2) + ADP + Isopentenyl diphosphate + phosphate <=> ATP + (R)-Mevalonate-5-diphosphate in the intracellular. ATP:(R)-5-diphosphomevalonate carboxy-lyase (adding ATP; isopentenyl-diphosphate-forming) (EC 4.1.1.33), encoded by CLDAP_25600. KEGG R01121.
- Dimethylallyl diphosphate + Isopentenyl diphosphate <=> Geranyl diphosphate + diphosphate(3-) in the intracellular. GPPSYN-RXN (EC 2.5.1.1, 2.5.1.10, 2.5.1.29), encoded by CLDAP_15940. KEGG R01658.
- Geranyl diphosphate + Isopentenyl diphosphate <=> diphosphate(3-) + Farnesyl diphosphate in the intracellular. Geranyl-diphosphate:isopentenyl-diphosphate geranyltrans-transferase (EC 2.5.1.1, 2.5.1.10, 2.5.1.29), encoded by CLDAP_15940. KEGG R02003.
- Farnesyl diphosphate + 8 Isopentenyl diphosphate <=> 8 diphosphate(3-) + Undecaprenyl diphosphate in the intracellular. (2E,6E)-farnesyl-diphosphate:isopentenyl-diphosphate cistransferase (adding 8 isopentenyl units) (EC 2.5.1.31), encoded by CLDAP_41140. KEGG R06447.
- Farnesyl diphosphate + Isopentenyl diphosphate <=> diphosphate(3-) + Geranylgeranyl diphosphate in the intracellular. trans,trans-Farnesyl-diphosphate:isopentenyl-diphosphate farnesyltranstransferase (EC 2.5.1.29), encoded by CLDAP_15940. KEGG R02061.